allantoin degradation to glyoxylate II in an organism or community that the file does not name
Subsystem of metacyc_16_0_correct_with_REVERSE (sthiele/pyasp), a genome-scale metabolic model of an organism or community that the file does not name. It holds 3 reactions.
The model file names no subsystems; reactions are grouped by the subsystem or pathway that their identifiers have in BiGG, VMH, KEGG or MetaCyc, so a group may be only a fragment of its pathway.

- H2O: H2O + S-(-)-ureidoglycolate: C3H5N2O4 → 2 ammonia: H3N + CO2: CO2 + glyoxylate: C2HO3 in the CCO-CYTOSOL. Ureidoglycolate amidohydrolase (decarboxylating), no gene assigned.
- S-ureidoglycine: C3H7N3O3 + H2O: H2O → H+: H + ammonia: H3N + S-(-)-ureidoglycolate: C3H5N2O4 in the CCO-CYTOSOL. Ureidoglycine aminohydrolase, no gene assigned.
- H+: H + allantoate: C4H7N4O4 + H2O: H2O → S-ureidoglycine: C3H7N3O3 + ammonia: H3N + CO2: CO2 in the CCO-CYTOSOL. allantoate amidinohydrolase (decarboxylating), no gene assigned.